Histidine metabolism in an organism or community that the file does not name
Subsystem of Thaum_fixed (rlr2931/effective-tribble), a genome-scale metabolic model of an organism or community that the file does not name. It holds 11 reactions and 9 genes.
The model file names no subsystems; reactions are grouped by the subsystem or pathway that their identifiers have in BiGG, VMH, KEGG or MetaCyc, so a group may be only a fragment of its pathway.

- ATP + PRPP -> PPi + Phosphoribosyl-ATP in the cytoplasm. 1-(5-phospho-D-ribosyl)-ATP:diphosphate phospho-alpha-D-ribosyl-transferase (EC 2.4.2.17), encoded by Nmar_1559.
- H2O + Phosphoribosyl-ATP <-> PPi + Phosphoribosyl-AMP in the cytoplasm. Phosphoribosyl-ATP pyrophosphohydrolase (EC 3.6.1.31), encoded by Nmar_1551.
- H2O + Phosphoribosyl-AMP <-> phosphoribosylformiminoaicar-phosphate in the cytoplasm. 1-(5-phospho-D-ribosyl)-AMP 1,6-hydrolase (EC 3.5.4.19), encoded by Nmar_1551.
- phosphoribosylformiminoaicar-phosphate <-> phosphoribulosylformimino-AICAR-phosphate in the cytoplasm. N-(5'-phospho-D-ribosylformimino)-5-amino-1- (5''-phospho-D-ribosyl)-4-imidazolecarboxamide ketol-isomerase (EC 5.3.1.16), encoded by Nmar_1553.
- L-Glutamine + phosphoribulosylformimino-AICAR-phosphate -> L-Glutamate + D-erythro-imidazol-glycerol-phosphate + AICAR in the cytoplasm. Imidazole-glycerol-3-phosphate synthase (EC 2.4.2.-, 4.1.3.-), encoded by Nmar_1552 or Nmar_1554.
- 2-Oxoglutarate + L-histidinol-phosphate <-> L-Glutamate + imidazole acetol-phosphate in the cytoplasm. 5-Amino-2-oxopentanoate:2-oxoglutarate aminotransferase (EC 2.6.1.9), encoded by Nmar_1557.
- D-erythro-imidazol-glycerol-phosphate <-> H2O + imidazole acetol-phosphate in the cytoplasm. D-erythro-1-(Imidazol-4-yl)glycerol 3-phosphate hydro-lyase (EC 4.2.1.19), encoded by Nmar_1555.
- H2O + N-Formimino-L-glutamate -> L-Glutamate + Formamide in the cytoplasm. N-Formimino-L-glutamate formiminohydrolase (EC 3.5.3.8), encoded by Nmar_1003.
- H2O + L-histidinol-phosphate <-> Phosphate + L-Histidinol in the cytoplasm. L-histidinol-phosphate phosphohydrolase (EC 3.1.3.15), encoded by Nmar_1555.
- NAD + L-Histidinol -> H+ + NADH + L-Histidinal in the cytoplasm. L-Histidinol:NAD + oxidoreductase (EC 1.1.1.23), encoded by Nmar_1558.
- NAD + H2O + L-Histidinal -> H+ + NADH + L-Histidine in the cytoplasm. L-histidinal:NAD + oxidoreductase (EC 1.1.1.23), encoded by Nmar_1558.

Genes: Nmar_1559, Nmar_1558, Nmar_1003, Nmar_1557, Nmar_1555, Nmar_1551, Nmar_1552, Nmar_1554, Nmar_1553